Lactobacillus reuteri strain An71 (Tjmoutinho/Lactobacillus): Purine metabolism
Organism: Limosilactobacillus reuteri
54 reactions and 41 genes.
The model file names no subsystems; reactions are grouped by the subsystem or pathway that their identifiers have in BiGG, VMH, KEGG or MetaCyc, so a group may be only a fragment of its pathway.

- H2O + ATP -> ADP + Phosphate + H+ in the cytosol. ATP phosphohydrolase (protein-secreting) (EC 3.6.1.15, 3.6.1.3, 3.6.1.5), encoded by 1598_._312_._peg_._1026 or 1598_._312_._peg_._429.
- H2O + Guanosine 3',5'-bis(diphosphate) -> PPi + GDP in the cytosol. guanosine-3',5'-bis(diphosphate) 3'-diphosphohydrolase (EC 3.1.7.2), encoded by 1598_._312_._peg_._1651.
- ATP + AMP + H+ <-> 2 ADP in the cytosol. ATP:AMP phosphotransferase (EC 2.7.4.3), encoded by 1598_._312_._peg_._2376.
- GTP + trdrd -> H2O + dGTP + trdox in the cytosol. 2'-Deoxyguanosine 5'-triphosphate:oxydized-thioredoxin 2'-oxidoreductase (EC 1.17.4.2), encoded by 1598_._312_._peg_._1398.
- ATP + trdrd <-> H2O + dATP + trdox in the cytosol. 2'-Deoxyadenosine 5'-triphosphate:oxydized-thioredoxin 2'-oxidoreductase (EC 1.17.4.2), encoded by 1598_._312_._peg_._1398.
- H2O + L-Glutamine + PRPP -> PPi + L-Glutamate + H+ + 5-Phosphoribosylamine in the cytosol. 5-phosphoribosylamine:diphosphate phospho-alpha-D-ribosyltransferase (glutamate-amidating) (EC 2.4.2.14), encoded by 1598_._312_._peg_._1955.
- ATP + Glycine + 5-Phosphoribosylamine -> ADP + Phosphate + H+ + GAR in the cytosol. 5-Phospho-D-ribosylamine:glycine ligase (ADP-forming) (EC 6.3.4.13), encoded by 1598_._312_._peg_._1959.
- 10-Formyltetrahydrofolate + GAR <-> H+ + Tetrahydrofolate + N-Formyl-GAR in the cytosol. 10-Formyltetrahydrofolate:5'-phosphoribosylglycinamide formyltransferase (EC 2.1.2.2), encoded by 1598_._312_._peg_._1957 or 1598_._312_._peg_._1957.
- 10-Formyltetrahydrofolate + AICAR <-> Tetrahydrofolate + FAICAR in the cytosol. 10-Formyltetrahydrofolate:5'-phosphoribosyl-5-amino-4-imidazolecarboxamide formyltransferase (EC 2.1.2.3), encoded by 1598_._312_._peg_._1958 and 1598_._312_._peg_._1958.
- H2O + IMP <-> FAICAR in the cytosol. IMP 1,2-hydrolase (decyclizing) (EC 2.1.2.3, 3.5.4.10), encoded by 1598_._312_._peg_._1958 and 1598_._312_._peg_._1958.
- H2O + ATP + L-Glutamine + N-Formyl-GAR -> ADP + Phosphate + L-Glutamate + H+ + 5'-Phosphoribosylformylglycinamidine in the cytosol. 5'-Phosphoribosylformylglycinamide:L-glutamine amido-ligase (ADP-forming) (EC 6.3.5.3), encoded by 1598_._312_._peg_._1952 and 1598_._312_._peg_._1953 and 1598_._312_._peg_._1954.
- ATP + 5'-Phosphoribosylformylglycinamidine <-> ADP + Phosphate + H+ + AIR in the cytosol. 2-(Formamido)-N1-(5-phosphoribosyl)acetamidine cyclo-ligase (ADP-forming) (EC 6.3.3.1), encoded by 1598_._312_._peg_._1956 or 1598_._312_._peg_._1956.
- H2O + AMP -> Phosphate + Adenosine in the cytosol. Adenosine 5'-monophosphate phosphohydrolase (EC 3.1.3.5), encoded by 1598_._312_._peg_._1550.
- H2O + Adenosine <-> D-Ribose + Adenine in the cytosol. Adenosine ribohydrolase (EC 3.2.2.1, 3.2.2.7, 3.2.2.8), encoded by 1598_._312_._peg_._1875.
- H2O + Xanthosine <-> D-Ribose + XAN in the cytosol. Xanthosine ribohydrolase (EC 3.2.2.1, 3.2.2.8), encoded by 1598_._312_._peg_._1875.
- H2O + Inosine <-> D-Ribose + HYXN in the cytosol. Inosine ribohydrolase (EC 3.2.2.1, 3.2.2.2, 3.2.2.8), encoded by 1598_._312_._peg_._1875.
- H2O + Guanosine <-> D-Ribose + Guanine in the cytosol. Guanosine ribohydrolase (EC 3.2.2.1, 3.2.2.8), encoded by 1598_._312_._peg_._1875.
- Phosphate + Guanosine <-> Guanine + Ribose 1-phosphate in the cytosol. guanosine:phosphate alpha-D-ribosyltransferase (EC 2.4.2.1, 2.4.2.15), encoded by 1598_._312_._peg_._1922.
- PRPP + Guanine -> PPi + H+ + GMP in the cytosol. GMP:diphosphate 5-phospho-alpha-D-ribosyltransferase (EC 2.4.2.22, 2.4.2.7, 2.4.2.8), encoded by 1598_._312_._peg_._638 or 1598_._312_._peg_._987.
- NADPH + 2 H+ + GMP -> NADP + NH3 + IMP in the cytosol. inosine-5'-phosphate:NADP+ oxidoreductase (aminating) (EC 1.6.6.8, 1.7.1.7), encoded by 1598_._312_._peg_._934.
- GTP + L-Aspartate + IMP -> Phosphate + GDP + 2 H+ + Adenylosuccinate in the cytosol. IMP:L-aspartate ligase (GDP-forming) (EC 6.3.4.4), encoded by 1598_._312_._peg_._933.
- Adenylosuccinate <-> AMP + Fumarate in the cytosol. N6-(1,2-dicarboxyethyl)AMP AMP-lyase (fumarate-forming) (EC 4.3.2.2), encoded by 1598_._312_._peg_._1950 or 1598_._312_._peg_._1950.
- SAICAR <-> H+ + Fumarate + AICAR in the cytosol. 1-(5'-Phosphoribosyl)-5-amino-4-(N-succinocarboxamide)-imidazole AMP-lyase (EC 4.3.2.2), encoded by 1598_._312_._peg_._1950 or 1598_._312_._peg_._1950.
- H2O + IMP -> Phosphate + Inosine in the cytosol. Inosine 5'-monophosphate phosphohydrolase (EC 3.1.3.5, 3.1.3.99), encoded by 1598_._312_._peg_._1550.
- Phosphate + Inosine <-> HYXN + Ribose 1-phosphate in the cytosol. inosine:phosphate alpha-D-ribosyltransferase (EC 2.4.2.1, 2.4.2.15), encoded by 1598_._312_._peg_._1922.
- PRPP + HYXN -> PPi + H+ + IMP in the cytosol. IMP:diphosphate phospho-D-ribosyltransferase (EC 2.4.2.8), encoded by 1598_._312_._peg_._638 or 1598_._312_._peg_._987.
- H2O + NAD + IMP <-> NADH + H+ + XMP in the cytosol. IMP:NAD+ oxidoreductase (EC 1.1.1.205), encoded by 1598_._312_._peg_._1924.
- H2O + XMP -> Phosphate + Xanthosine in the cytosol. Xanthosine 5'-phosphate phosphohydrolase (EC 3.1.3.5), encoded by 1598_._312_._peg_._1550.
- Phosphate + Xanthosine <-> XAN + Ribose 1-phosphate in the cytosol. Xanthosine:orthophosphate ribosyltransferase (EC 2.4.2.-, 2.4.2.1), encoded by 1598_._312_._peg_._1922.
- PRPP + XAN -> PPi + H+ + XMP in the cytosol. XMP:pyrophosphate phosphoribosyltransferase (EC 2.4.2.22, 2.4.2.8), encoded by (1598_._312_._peg_._638 or 1598_._312_._peg_._987) or 1598_._312_._peg_._2391.
- Phosphate + Adenosine <-> Adenine + Ribose 1-phosphate in the cytosol. Adenosine:phosphate alpha-D-ribosyltransferase (EC 2.4.2.1), encoded by 1598_._312_._peg_._1922.
- PRPP + Adenine -> PPi + AMP + H+ in the cytosol. AMP:diphosphate phospho-D-ribosyltransferase (EC 2.4.2.7, 2.4.2.8), encoded by 1598_._312_._peg_._464.
- Phosphate + Deoxyadenosine <-> Adenine + deoxyribose-1-phosphate in the cytosol. Deoxyadenosine:orthophosphate ribosyltransferase (EC 2.4.2.1), encoded by 1598_._312_._peg_._1922.
- Phosphate + Deoxyguanosine <-> Guanine + deoxyribose-1-phosphate in the cytosol. Deoxyguanosine:orthophosphate ribosyltransferase (EC 2.4.2.1, 2.4.2.4), encoded by 1598_._312_._peg_._1922.
- Phosphate + Deoxyinosine <-> HYXN + deoxyribose-1-phosphate in the cytosol. Deoxyinosine:orthophosphate ribosyltransferase (EC 2.4.2.1, 2.4.2.4), encoded by 1598_._312_._peg_._1922.
- Phosphate + Urate-3-ribonucleoside <-> Urate + Ribose 1-phosphate in the cytosol. urate-3-ribonucleoside:phosphate D-ribosyltransferase (EC 2.4.2.16), encoded by 1598_._312_._peg_._1921.
- H2O + GMP -> Phosphate + Guanosine in the cytosol. Guanosine 5'-monophosphate phosphohydrolase (EC 3.1.3.5), encoded by 1598_._312_._peg_._1550.
- ATP + H+ + GMP <-> ADP + GDP in the cytosol. ATP:GMP phosphotransferase (EC 2.7.4.8), encoded by (1598_._312_._peg_._1012 or 1598_._312_._peg_._1091) or (1598_._312_._peg_._1012 or 1598_._312_._peg_._1091).
- ATP + Adenosine <-> ADP + AMP + H+ in the cytosol. ATP:adenosine 5'-phosphotransferase (EC 2.7.1.20, 2.7.1.74), encoded by 1598_._312_._peg_._1168.
- ATP + L-Aspartate + 5'-Phosphoribosyl-4-carboxy-5-aminoimidazole -> ADP + Phosphate + H+ + SAICAR in the cytosol. 1-(5-Phosphoribosyl)-5-amino-4-carboxyimidazole:L-aspartate ligase (ADP-forming) (EC 6.3.2.6), encoded by 1598_._312_._peg_._1951 or 1598_._312_._peg_._1956.
- H2O + ADPribose -> AMP + 2 H+ + ribose-5-phosphate in the cytosol. ADPribose ribophosphohydrolase (EC 3.6.1.-, 3.6.1.13, 3.6.1.21), encoded by 1598_._312_._peg_._1367 or 1598_._312_._peg_._1710.
- ADP + trdrd -> H2O + dADP + trdox in the cytosol. 2'-Deoxyadenosine 5'-diphosphate:oxidized-thioredoxin 2'-oxidoreductase (EC 1.17.4.1), encoded by 1598_._312_._peg_._1565 and 1598_._312_._peg_._1566 and 1598_._312_._peg_._2151.
- ATP + H+ + dAMP <-> ADP + dADP in the cytosol. ATP:dAMP phosphotransferase (EC 2.7.4.11, 2.7.4.3), encoded by 1598_._312_._peg_._2376.
- ATP + GTP <-> AMP + 2 H+ + Guanosine 5'-triphosphate,3'-diphosphate in the cytosol. ATP:GTP 3'-diphosphotransferase (EC 2.7.6.5), encoded by 1598_._312_._peg_._1651 or (1598_._312_._peg_._1965 or 1598_._312_._peg_._944).
- GDP + trdrd -> H2O + dGDP + trdox in the cytosol. 2'-Deoxyguanosine 5'-diphosphate:oxidized-thioredoxin 2'-oxidoreductase (EC 1.17.4.1), encoded by 1598_._312_._peg_._1565 and 1598_._312_._peg_._1566 and 1598_._312_._peg_._2151.
- ATP + H+ + dGMP <-> ADP + dGDP in the cytosol. ATP:(d)GMP phosphotransferase (EC 2.7.4.12, 2.7.4.8), encoded by (1598_._312_._peg_._1012 or 1598_._312_._peg_._1091) or (1598_._312_._peg_._1012 or 1598_._312_._peg_._1091).
- ATP + CO2 + NH3 <-> ADP + 2 H+ + Carbamoylphosphate in the cytosol. ATP:carbamate phosphotransferase (EC 2.7.2.2), encoded by 1598_._312_._peg_._530.
- H2O + 5-Hydroxyisourate -> H+ + 5-Hydroxy-2-oxo-4-ureido-2,5-dihydro-1H-imidazole-5-carboxylate in the cytosol. 5-Hydroxyisourate amidohydrolase (EC 3.5.2.17), encoded by 1598_._312_._peg_._1931.
- 5-Hydroxy-2-oxo-4-ureido-2,5-dihydro-1H-imidazole-5-carboxylate -> CO2 + (R)-Allantoin in the cytosol. rxn04457, no gene assigned.
- H2O + dGMP -> Phosphate + Deoxyguanosine in the cytosol. 2'-Deoxyguanosine 5'-monophosphate phosphohydrolase (EC 3.1.3.5), encoded by 1598_._312_._peg_._1550.
- ATP + Deoxyguanosine <-> ADP + H+ + dGMP in the cytosol. ATP:deoxyguanosine 5'-phosphotransferase (EC 2.7.1.113), encoded by ((1598_._312_._peg_._1059 or 1598_._312_._peg_._55 or 1598_._312_._peg_._730) and (1598_._312_._peg_._1059 or 1598_._312_._peg_._55 or 1598_._312_._peg_._730)) or (1598_._312_._peg_._1059 or 1598_._312_._peg_._55 or 1598_._312_._peg_._730).
- Deoxyguanosine + Triphosphate -> H2O + dGTP in the cytosol. dGTP triphosphohydrolase (EC 3.1.5.1), no gene assigned.
- ATP + Deoxyadenosine <-> ADP + H+ + dAMP in the cytosol. ATP:deoxyadenosine 5'-phosphotransferase (EC 2.7.1.76), encoded by (1598_._312_._peg_._1059 or 1598_._312_._peg_._55 or 1598_._312_._peg_._730) and (1598_._312_._peg_._1059 or 1598_._312_._peg_._55 or 1598_._312_._peg_._730).
- H2O + dAMP -> Phosphate + Deoxyadenosine in the cytosol. 2'-Deoxyadenosine 5'-monophosphate phosphohydrolase (EC 3.1.3.5), encoded by 1598_._312_._peg_._1550.

Genes: 1598_._312_._peg_._638, 1598_._312_._peg_._987, 1598_._312_._peg_._1026, 1598_._312_._peg_._429, 1598_._312_._peg_._1922, 1598_._312_._peg_._1950, 1598_._312_._peg_._1651, 1598_._312_._peg_._934, 1598_._312_._peg_._2376, 1598_._312_._peg_._1550, 1598_._312_._peg_._1398, 1598_._312_._peg_._1059, 1598_._312_._peg_._55, 1598_._312_._peg_._730, 1598_._312_._peg_._1875, 1598_._312_._peg_._464, 1598_._312_._peg_._1955, 1598_._312_._peg_._933, 1598_._312_._peg_._1012, 1598_._312_._peg_._1091, 1598_._312_._peg_._1951, 1598_._312_._peg_._1956, 1598_._312_._peg_._2391, 1598_._312_._peg_._1958, 1598_._312_._peg_._1367, 1598_._312_._peg_._1710, 1598_._312_._peg_._1959, 1598_._312_._peg_._1921, 1598_._312_._peg_._1565, 1598_._312_._peg_._1566, 1598_._312_._peg_._2151, 1598_._312_._peg_._1965, 1598_._312_._peg_._944, 1598_._312_._peg_._1924, 1598_._312_._peg_._1952, 1598_._312_._peg_._1953, 1598_._312_._peg_._1954, 1598_._312_._peg_._1168, 1598_._312_._peg_._530, 1598_._312_._peg_._1931, 1598_._312_._peg_._1957